Glycerophospholipid metabolism in Salmonella enterica subsp enterica serovar Newport str CVM 22425 (part 1 of 2)
Subsystem of AGORA2 Salmonella enterica subsp enterica serovar Newport str CVM 22425, a genome-scale metabolic model of Salmonella enterica subsp enterica serovar Newport str CVM 22425, version 2.01. It holds 204 reactions and 64 genes.

1. 2-Acyl-1-(1-alkenyl)-sn-glycero-3-phosphate hydrolase (AAGPH)
   2-Acyl-1-(1-Alkenyl)-Sn-Glycero-3-Phosphate + H2O <=> 1-Alkenyl-2-acylglycerol + 2 H+ + phosphate  (cytosol)
   Genes: WP_000840121.1

2. Acetyl-CoA:1-alkyl-sn-glycero-3-phosphate 2-O-acetyltransferase (AGPAT)
   1-alkyl-sn-glycerol 3-phosphate(1-) + Acetyl-CoA + H+ <=> 2-Acetyl-1-alkyl-sn-glycero-3-phosphate + CoA  (cytosol)
   Genes: SEEN425_RS06265 or WP_001263889.1

3. 14-methyl-hexa-decanoyl-ACP[acyl-carrier-protein] transferase (AIHPDCOATA), EC 2.3.1.180
   14-methyl-hexa-decanoyl-ACP + CoA <=> acyl carrier protein + fa12coa,Anteiso-C17:0 CoA Anteisoheptadecanoyl-CoA  (cytosol)
   Genes: SEEN425_RS05650
   MetaNetX MNXR53361

4. 2-methylbutanoyl-CoA[acyl-carrier-protein] transferase (2MBCOATA), EC 2.3.1.180
   2-methylbutanoyl-CoA(4-) + acyl carrier protein <=> 2-methylbutanoyl-ACP,2-methylbutyryl-ACP + CoA  (cytosol)
   Genes: SEEN425_RS05650
   MetaNetX MNXR53357

5. 12-methyl-tetra-decanoyl-ACP[acyl-carrier-protein] transferase (AIPDCOATA), EC 2.3.1.180
   12-methyl-tetra-decanoyl-ACP + CoA <=> acyl carrier protein + fa4coa,Anteiso-C15:0 CoA Anteisopentadecanoyl-CoA  (cytosol)
   Genes: SEEN425_RS05650
   MetaNetX MNXR53360

6. 2-methylpropionyl-CoA[acyl-carrier-protein] transferase (IBCOATA), EC 2.3.1.180
   acyl carrier protein + isobutyryl-CoA(4-) <=> 2-methylpropionyl-ACP,isobutyryl-ACP + CoA  (cytosol)
   Genes: SEEN425_RS05650
   MetaNetX MNXR53359

7. 14-methyl-pentadecanoyl-ACP[acyl-carrier-protein] transferase (IHDCOATA), EC 2.3.1.180
   14-methyl-pentadecanoyl-ACP + CoA <=> acyl carrier protein + fa6coa,Iso-C16:0 CoA Isohexadecanoyl-CoA  (cytosol)
   Genes: SEEN425_RS05650
   MetaNetX MNXR53365

8. 15-methyl-hexa-decanoyl-ACP[acyl-carrier-protein] transferase (IHPDCOATA), EC 2.3.1.180
   15-methyl-hexa-decanoyl-ACP + CoA <=> acyl carrier protein + fa11coa, Iso-C17:0 CoA Isoheptadecanoyl-CoA  (cytosol)
   Genes: SEEN425_RS05650
   MetaNetX MNXR53363

9. 13-methyl-tetra-decanoyl-ACP[acyl-carrier-protein] transferase (IPDCOATA), EC 2.3.1.180
   13-methyl-tetra-decanoyl-ACP + CoA <=> acyl carrier protein + fa3coa,Iso-C15:0 CoA Isopentadecanoyl-CoA  (cytosol)
   Genes: SEEN425_RS05650
   MetaNetX MNXR53362

10. 12-methyl-tridecanoyl-ACP[acyl-carrier-protein] transferase (ITDCOATA), EC 2.3.1.180
   12-methyl-tridecanoyl-ACP + CoA <=> acyl carrier protein + fa1coa,Iso-C14:0 CoA Isotetradecanoyl-CoA  (cytosol)
   Genes: SEEN425_RS05650
   MetaNetX MNXR53364

11. 3-methylbutanoyl-CoA[acyl-carrier-protein] transferase (IVCOATA), EC 2.3.1.180
   acyl carrier protein + Isovaleryl-CoA <=> 3-methylbutanoyl-ACP,isovaleryl-ACP + CoA  (cytosol)
   Genes: SEEN425_RS05650
   MetaNetX MNXR53358

12. hexadecanoyl-ACP[acyl-carrier-protein] transferase (PMTCOATA), EC 2.3.1.180
   CoA + Palmitoyl-ACP (n-C16:0ACP) <=> acyl carrier protein + Palmitoyl-CoA (n-C16:0CoA)  (cytosol)
   Genes: SEEN425_RS05650
   MetaNetX MNXR78083

13. stearyl-ACP[acyl-carrier-protein] transferase (STCOATA), EC 2.3.1.180
   CoA + Octadecanoyl-ACP (n-C18:0ACP) <=> acyl carrier protein + Stearoyl-CoA (n-C18:0CoA)  (cytosol)
   Genes: SEEN425_RS05650
   MetaNetX MNXR53368

14. tetradecanoyl-ACP[acyl-carrier-protein] transferase (TDCOATA), EC 2.3.1.180
   CoA + Myristoyl-ACP (n-C14:0ACP) <=> acyl carrier protein + Tetradecanoyl-CoA (n-C14:0CoA)  (cytosol)
   Genes: SEEN425_RS05650
   MetaNetX MNXR53366

15. myristoyl-1-acylglycerol-3-phosphate O-acyltransferase (ACOAAGPAT140), EC 2.3.1.51
   1-tetradecanoyl-sn-glycerol 3-phosphate + Tetradecanoyl-CoA (n-C14:0CoA) => CoA + 1,2-ditetradecanoyl-sn-glycerol 3-phosphate  (cytosol)
   Genes: SEEN425_RS16180 or WP_000965730.1
   MetaNetX MNXR94333

16. CDP-diacylglycerol synthetase (n-C14:0) (DASYN140), EC 2.7.7.41
   CTP + H+ + 1,2-ditetradecanoyl-sn-glycerol 3-phosphate => CDP-1,2-ditetradecanoylglycerol + Diphosphate  (cytosol)
   Genes: WP_000922422.1 or SEEN425_RS24900
   MetaNetX MNXR82152

17. CDP-Diacylglycerol pyrophostatase (n-C14:0) (CDAPPA140), EC 3.6.1.26
   CDP-1,2-ditetradecanoylglycerol + H2O => CMP + 2 H+ + 1,2-ditetradecanoyl-sn-glycerol 3-phosphate  (cytosol)
   Genes: WP_000750762.1 or SEEN425_RS20915
   MetaNetX MNXR81884

18. Phosphatidylglycerol synthase (n-C14:0) (PGSA140), EC 2.7.8.5
   CDP-1,2-ditetradecanoylglycerol + Glycerol 3-phosphate => CMP + H+ + Phosphatidylglycerophosphate (ditetradecanoyl, n-C14:0)  (cytosol)
   Genes: SEEN425_RS09760 or WP_001160192.1
   MetaNetX MNXR69693

19. phosphatidylglycerol phosphate phosphatase (n-C14:0) (PGPP140), EC 3.1.3.27
   H2O + Phosphatidylglycerophosphate (ditetradecanoyl, n-C14:0) => Phosphatidylglycerol (ditetradecanoyl, n-C14:0) + phosphate  (cytosol)
   Genes: (SEEN425_RS01090 or WP_000154066.1) or (WP_000948651.1 or SEEN425_RS08425)
   MetaNetX MNXR94243

20. myristoyl-cardiolipin synthase (CLPNS140), EC 2.7.8.-
   2 Phosphatidylglycerol (ditetradecanoyl, n-C14:0) <=> cardiolipin (tetratetradecanoyl, n-C14:0) + Glycerol  (cytosol)
   Genes: SEEN425_RS03455 or SEEN425_RS08590
   MetaNetX MNXR94338

21. palmitoyl-cardiolipin synthase (CLPNS160), EC 2.7.8.-
   2 Phosphatidylglycerol (dihexadecanoyl, n-C16:0) <=> cardiolipin (tetrahexadecanoyl, n-C16:0) + Glycerol  (cytosol)
   Genes: SEEN425_RS03455 or SEEN425_RS08590
   MetaNetX MNXR80553

22. stearoyl-cardiolipin synthase (CLPNS180), EC 2.7.8.-
   2 Phosphatidylglycerol (dioctadecanoyl, n-C18:0) <=> cardiolipin (tetraoctadecanoyl, n-C18:0) + Glycerol  (cytosol)
   Genes: SEEN425_RS08590 or SEEN425_RS03455
   MetaNetX MNXR80555

23. anteisopentadecanoyl-cardiolipin synthase (CLPNSAI15), EC 2.7.8.-
   2 Phosphatidylglycerol (12-methyl-tetradecanoyl, anteiso-C15) <=> cardiolipin (12-methyl-tetradecanoyl, anteiso-C15) + Glycerol  (cytosol)
   Genes: SEEN425_RS03455 or SEEN425_RS08590
   MetaNetX MNXR80560

24. anteisoheptadecanoyl-cardiolipin synthase (CLPNSAI17), EC 2.7.8.-
   2 Phosphatidylglycerol (14-methyl-hexadecanoyl, anteiso-C17) <=> cardiolipin (14-methyl-hexadecanoyl, anteiso-C17) + Glycerol  (cytosol)
   Genes: SEEN425_RS03455 or SEEN425_RS08590
   MetaNetX MNXR80557

25. isotetradecanoyl-cardiolipin synthase (CLPNSI14), EC 2.7.8.-
   2 Phosphatidylglycerol (12-methyltridecanoyl, iso-C14) <=> cardiolipin (12-methyl-tridecanoyl, iso-C14) + Glycerol  (cytosol)
   Genes: SEEN425_RS03455 or SEEN425_RS08590
   MetaNetX MNXR80558

26. isopentadecanoyl-cardiolipin synthase (CLPNSI15), EC 2.7.8.-
   2 Phosphatidylglycerol (13-methyltetradecanoyl, iso-C15) <=> cardiolipin (13-methyl-tetradecanoyl, iso-C15) + Glycerol  (cytosol)
   Genes: SEEN425_RS08590 or SEEN425_RS03455
   MetaNetX MNXR80559

27. isohexadecanoyl-cardiolipin synthase (CLPNSI16), EC 2.7.8.-
   2 Phosphatidylglycerol (14-methylpentadecanoyl, iso-C16) <=> cardiolipin (14-methyl-pentadecanoyl, iso-C16) + Glycerol  (cytosol)
   Genes: SEEN425_RS03455 or SEEN425_RS08590
   MetaNetX MNXR80561

28. isoheptadecanoyl-cardiolipin synthase (CLPNSI17), EC 2.7.8.-
   2 Phosphatidylglycerol (15-methyl-hexadecanoyl, iso-C17) <=> cardiolipin (15-methyl-hexadecanoyl, iso-C17) + Glycerol  (cytosol)
   Genes: SEEN425_RS03455 or SEEN425_RS08590
   MetaNetX MNXR80556

29. Glycerol dehydrogenase (GLYCDx), EC 1.1.1.6
   Glycerol + NAD+ => glycerone + H+ + NADH  (cytosol)
   Genes: (SEEN425_RS21135 or WP_000374031.1 or WP_000258846.1 or SEEN425_RS17970 or SEEN425_RS02035) or (SEEN425_RS21135 or SEEN425_RS17970 or WP_000374031.1 or WP_000258846.1 or SEEN425_RS02035)
   MetaNetX MNXR69172

30. Glycerol Kinase (GLYK), EC 2.7.1.30
   ATP + Glycerol => ADP + Glycerol 3-phosphate + H+  (cytosol)
   Genes: WP_000136809.1 or SEEN425_RS21020
   Rhea 21647; KEGG R00847; MetaNetX MNXR100348

31. glycerol-3-phosphate acyltransferase (C12:0) (G3PAT120), EC 2.3.1.15
   Dodecanoyl-ACP (n-C12:0ACP) + Glycerol 3-phosphate => 1-acyl-sn-glycerol 3-phosphate(2-) + acyl carrier protein  (cytosol)
   Genes: (WP_001272784.1 or SEEN425_RS21800) or (SEEN425_RS16360 and SEEN425_RS05640)
   MetaNetX MNXR55513

32. 1-tetradecanoyl-sn-glycerol 3-phosphate O-acyltransferase (n-C12:0) (AGPAT120), EC 2.3.1.51
   1-acyl-sn-glycerol 3-phosphate(2-) + Dodecanoyl-ACP (n-C12:0ACP) => acyl carrier protein + 1,2-didodecanoyl-sn-glycerol 3-phosphate  (cytosol)
   Genes: WP_000965730.1 or SEEN425_RS16180
   MetaNetX MNXR68311

33. CDP-diacylglycerol synthetase (n-C12:0) (DASYN120), EC 2.7.7.41
   CTP + H+ + 1,2-didodecanoyl-sn-glycerol 3-phosphate => CDP-1,2-didodecanoylglycerol + Diphosphate  (cytosol)
   Genes: WP_000922422.1 or SEEN425_RS24900
   MetaNetX MNXR68647

34. CDP-Diacylglycerol pyrophostatase (n-C12:0) (CDAPPA120), EC 3.6.1.26
   CDP-1,2-didodecanoylglycerol + H2O => CMP + 2 H+ + 1,2-didodecanoyl-sn-glycerol 3-phosphate  (cytosol)
   Genes: SEEN425_RS20915 or WP_000750762.1
   MetaNetX MNXR68488

35. Phosphatidylglycerol synthase (n-C12:0) (PGSA120), EC 2.7.8.5
   CDP-1,2-didodecanoylglycerol + Glycerol 3-phosphate => CMP + H+ + Phosphatidylglycerophosphate (didodecanoyl, n-C12:0)  (cytosol)
   Genes: SEEN425_RS09760 or WP_001160192.1
   MetaNetX MNXR69692

36. phosphatidylglycerol phosphate phosphatase (n-C14:0) (PGPP120), EC 3.1.3.27
   H2O + Phosphatidylglycerophosphate (didodecanoyl, n-C12:0) => Phosphatidylglycerol (didodecanoyl, n-C12:0) + phosphate  (cytosol)
   Genes: (WP_000154066.1 or SEEN425_RS01090) or (SEEN425_RS08425 or WP_000948651.1)
   MetaNetX MNXR69680

37. Phosphatidylserine syntase (n-C12:0) (PSSA120), EC 2.7.8.8
   CDP-1,2-didodecanoylglycerol + L-serine => CMP + H+ + phosphatidylserine (didodecanoyl, n-C12:0)  (cytosol)
   Genes: SEEN425_RS13605
   MetaNetX MNXR69812

38. Phosphatidylserine decarboxylase (n-C12:0) (PSD120), EC 4.1.1.65
   H+ + phosphatidylserine (didodecanoyl, n-C12:0) => CO2 + phosphatidylethanolamine (didodecanoyl, n-C12:0)  (cytosol)
   Genes: SEEN425_RS22455
   MetaNetX MNXR84034

39. Lysophospholipase L1 (2-acylglycerophosphotidate, n-C12:0) (LPLIPAL1A120), EC 3.1.1.5
   1-acyl-sn-glycerol 3-phosphate(2-) + H2O => laurate + Glycerol 3-phosphate + H+  (cytosol)
   Genes: WP_000487685.1 or SEEN425_RS20190
   MetaNetX MNXR3269

40. glycerol-3-phosphate acyltransferase (C14:0) (G3PAT140), EC 2.3.1.15
   Glycerol 3-phosphate + Myristoyl-ACP (n-C14:0ACP) => 1-tetradecanoyl-sn-glycerol 3-phosphate + acyl carrier protein  (cytosol)
   Genes: (WP_001272784.1 or SEEN425_RS21800) or (SEEN425_RS05640 and SEEN425_RS16360)
   MetaNetX MNXR69065

41. 1-tetradecanoyl-sn-glycerol 3-phosphate O-acyltransferase (n-C14:0) (AGPAT140), EC 2.3.1.51
   1-tetradecanoyl-sn-glycerol 3-phosphate + Myristoyl-ACP (n-C14:0ACP) => acyl carrier protein + 1,2-ditetradecanoyl-sn-glycerol 3-phosphate  (cytosol)
   Genes: WP_000965730.1 or SEEN425_RS16180
   MetaNetX MNXR81582

42. Lysophospholipase L1 (2-acylglycerophosphotidate, n-C14:0) (LPLIPAL1A140), EC 3.1.1.5
   1-tetradecanoyl-sn-glycerol 3-phosphate + H2O => Glycerol 3-phosphate + H+ + tetradecanoate (n-C14:0)  (cytosol)
   Genes: WP_000487685.1 or SEEN425_RS20190
   MetaNetX MNXR3270

43. glycerol-3-phosphate acyltransferase (C14:1) (G3PAT141), EC 2.3.1.15
   Glycerol 3-phosphate + cis-tetradec-7-enoyl-[acyl-carrier protein] (n-C14:1) => 1-tetradec-7-enoyl-sn-glycerol 3-phosphate + acyl carrier protein  (cytosol)
   Genes: (WP_001272784.1 or SEEN425_RS21800) or (SEEN425_RS16360 and SEEN425_RS05640)
   MetaNetX MNXR69066

44. 1-tetradec-7-enoyl-sn-glycerol 3-phosphate O-acyltransferase (n-C14:1) (AGPAT141), EC 2.3.1.51
   1-tetradec-7-enoyl-sn-glycerol 3-phosphate + cis-tetradec-7-enoyl-[acyl-carrier protein] (n-C14:1) => acyl carrier protein + 1,2-ditetradec-7-enoyl-sn-glycerol 3-phosphate  (cytosol)
   Genes: SEEN425_RS16180 or WP_000965730.1
   MetaNetX MNXR68313

45. CDP-diacylglycerol synthetase (n-C14:1) (DASYN141), EC 2.7.7.41
   CTP + H+ + 1,2-ditetradec-7-enoyl-sn-glycerol 3-phosphate => CDP-1,2-ditetradec-7-enoylglycerol + Diphosphate  (cytosol)
   Genes: SEEN425_RS24900 or WP_000922422.1
   MetaNetX MNXR68649

46. CDP-Diacylglycerol pyrophostatase (n-C14:1) (CDAPPA141), EC 3.6.1.26
   CDP-1,2-ditetradec-7-enoylglycerol + H2O => CMP + 2 H+ + 1,2-ditetradec-7-enoyl-sn-glycerol 3-phosphate  (cytosol)
   Genes: WP_000750762.1 or SEEN425_RS20915
   MetaNetX MNXR68490

47. Phosphatidylglycerol synthase (n-C14:1) (PGSA141), EC 2.7.8.5
   CDP-1,2-ditetradec-7-enoylglycerol + Glycerol 3-phosphate => CMP + H+ + Phosphatidylglycerophosphate (ditetradec-7-enoyl, n-C14:1)  (cytosol)
   Genes: WP_001160192.1 or SEEN425_RS09760
   MetaNetX MNXR69694

48. phosphatidylglycerol phosphate phosphatase (n-C14:1) (PGPP141), EC 3.1.3.27
   H2O + Phosphatidylglycerophosphate (ditetradec-7-enoyl, n-C14:1) => Phosphatidylglycerol (ditetradec-7-enoyl, n-C14:1) + phosphate  (cytosol)
   Genes: (WP_000154066.1 or SEEN425_RS01090) or (SEEN425_RS08425 or WP_000948651.1)
   MetaNetX MNXR94244

49. Phosphatidylserine syntase (n-C14:1) (PSSA141), EC 2.7.8.8
   CDP-1,2-ditetradec-7-enoylglycerol + L-serine => CMP + H+ + phosphatidylserine (ditetradec-7-enoyl, n-C14:1)  (cytosol)
   Genes: SEEN425_RS13605
   MetaNetX MNXR69814

50. Phosphatidylserine decarboxylase (n-C14:1) (PSD141), EC 4.1.1.65
   H+ + phosphatidylserine (ditetradec-7-enoyl, n-C14:1) => CO2 + phosphatidylethanolamine (ditetradec-7-enoyl, n-C14:1)  (cytosol)
   Genes: SEEN425_RS22455
   MetaNetX MNXR94266

51. Lysophospholipase L1 (2-acylglycerophosphotidate, n-C14:1) (LPLIPAL1A141), EC 3.1.1.5
   1-tetradec-7-enoyl-sn-glycerol 3-phosphate + H2O => Glycerol 3-phosphate + H+ + tetradecenoate (n-C14:1)  (cytosol)
   Genes: WP_000487685.1 or SEEN425_RS20190
   MetaNetX MNXR69333

52. glycerol-3-phosphate acyltransferase (C16:0) (G3PAT160), EC 2.3.1.15
   Glycerol 3-phosphate + Palmitoyl-ACP (n-C16:0ACP) => 1-hexadecanoyl-sn-glycerol 3-phosphate + acyl carrier protein  (cytosol)
   Genes: (WP_001272784.1 or SEEN425_RS21800) or (SEEN425_RS05640 and SEEN425_RS16360)
   MetaNetX MNXR69067

53. palmitoyl-1-acylglycerol-3-phosphate O-acyltransferase (ACOAAGPAT160), EC 2.3.1.51
   1-hexadecanoyl-sn-glycerol 3-phosphate + Palmitoyl-CoA (n-C16:0CoA) => CoA + 1,2-dihexadecanoyl-sn-glycerol 3-phosphate  (cytosol)
   Genes: WP_000965730.1 or SEEN425_RS16180
   MetaNetX MNXR94332

54. CDP-diacylglycerol synthetase (n-C16:0) (DASYN160), EC 2.7.7.41
   CTP + H+ + 1,2-dihexadecanoyl-sn-glycerol 3-phosphate => CDP-1,2-dihexadecanoylglycerol + Diphosphate  (cytosol)
   Genes: SEEN425_RS24900 or WP_000922422.1
   MetaNetX MNXR82153

55. CDP-Diacylglycerol pyrophostatase (n-C16:0) (CDAPPA160), EC 3.6.1.26
   CDP-1,2-dihexadecanoylglycerol + H2O => CMP + 2 H+ + 1,2-dihexadecanoyl-sn-glycerol 3-phosphate  (cytosol)
   Genes: SEEN425_RS20915 or WP_000750762.1
   MetaNetX MNXR81885

56. Phosphatidylglycerol synthase (n-C16:0) (PGSA160), EC 2.7.8.5
   CDP-1,2-dihexadecanoylglycerol + Glycerol 3-phosphate => CMP + H+ + Phosphatidylglycerophosphate (dihexadecanoyl, n-C16:0)  (cytosol)
   Genes: WP_001160192.1 or SEEN425_RS09760
   MetaNetX MNXR69695

57. phosphatidylglycerol phosphate phosphatase (n-C16:0) (PGPP160), EC 3.1.3.27
   H2O + Phosphatidylglycerophosphate (dihexadecanoyl, n-C16:0) => Phosphatidylglycerol (dihexadecanoyl, n-C16:0) + phosphate  (cytosol)
   Genes: (WP_000154066.1 or SEEN425_RS01090) or (WP_000948651.1 or SEEN425_RS08425)
   MetaNetX MNXR69683

58. Phosphatidylserine syntase (n-C16:0) (PSSA160), EC 2.7.8.8
   CDP-1,2-dihexadecanoylglycerol + L-serine => CMP + H+ + phosphatidylserine (dihexadecanoyl, n-C16:0)  (cytosol)
   Genes: SEEN425_RS13605
   MetaNetX MNXR69815

59. Phosphatidylserine decarboxylase (n-C16:0) (PSD160), EC 4.1.1.65
   H+ + phosphatidylserine (dihexadecanoyl, n-C16:0) => CO2 + phosphatidylethanolamine (dihexadecanoyl, n-C16:0)  (cytosol)
   Genes: SEEN425_RS22455
   MetaNetX MNXR69804

60. 1-hexadecanoyl-sn-glycerol 3-phosphate O-acyltransferase (n-C16:0) (AGPAT160), EC 2.3.1.51
   1-hexadecanoyl-sn-glycerol 3-phosphate + Palmitoyl-ACP (n-C16:0ACP) => acyl carrier protein + 1,2-dihexadecanoyl-sn-glycerol 3-phosphate  (cytosol)
   Genes: WP_000965730.1 or SEEN425_RS16180
   MetaNetX MNXR81583

61. Lysophospholipase L1 (2-acylglycerophosphotidate, n-C16:0) (LPLIPAL1A160), EC 3.1.1.5
   1-hexadecanoyl-sn-glycerol 3-phosphate + H2O => Glycerol 3-phosphate + H+ + Hexadecanoate (n-C16:0)  (cytosol)
   Genes: WP_000487685.1 or SEEN425_RS20190
   MetaNetX MNXR69334

62. glycerol-3-phosphate acyltransferase (C16:1) (G3PAT161), EC 2.3.1.15
   Glycerol 3-phosphate + cis-hexadec-9-enoyl-[acyl-carrier protein] (n-C16:1) => 1-hexadec-9-enoyl-sn-glycerol 3-phosphate + acyl carrier protein  (cytosol)
   Genes: (SEEN425_RS21800 or WP_001272784.1) or (SEEN425_RS05640 and SEEN425_RS16360)
   MetaNetX MNXR82925

63. 1-hexadec-7-enoyl-sn-glycerol 3-phosphate O-acyltransferase (n-C16:1) (AGPAT161), EC 2.3.1.51
   1-hexadec-9-enoyl-sn-glycerol 3-phosphate + cis-hexadec-9-enoyl-[acyl-carrier protein] (n-C16:1) => acyl carrier protein + 1,2-dihexadec-9-enoyl-sn-glycerol 3-phosphate  (cytosol)
   Genes: SEEN425_RS16180 or WP_000965730.1
   MetaNetX MNXR81585

64. CDP-diacylglycerol synthetase (n-C16:1) (DASYN161), EC 2.7.7.41
   CTP + H+ + 1,2-dihexadec-9-enoyl-sn-glycerol 3-phosphate => CDP-1,2-dihexadec-9-enoylglycerol + Diphosphate  (cytosol)
   Genes: WP_000922422.1 or SEEN425_RS24900
   MetaNetX MNXR68652

65. CDP-Diacylglycerol pyrophostatase (n-C16:1) (CDAPPA161), EC 3.6.1.26
   CDP-1,2-dihexadec-9-enoylglycerol + H2O => CMP + 2 H+ + 1,2-dihexadec-9-enoyl-sn-glycerol 3-phosphate  (cytosol)
   Genes: WP_000750762.1 or SEEN425_RS20915
   MetaNetX MNXR68493

66. Phosphatidylglycerol synthase (n-C16:1) (PGSA161), EC 2.7.8.5
   CDP-1,2-dihexadec-9-enoylglycerol + Glycerol 3-phosphate => CMP + H+ + Phosphatidylglycerophosphate (dihexadec-9-enoyl, n-C16:1)  (cytosol)
   Genes: SEEN425_RS09760 or WP_001160192.1
   MetaNetX MNXR69697

67. phosphatidylglycerol phosphate phosphatase (n-C16:1) (PGPP161), EC 3.1.3.27
   H2O + Phosphatidylglycerophosphate (dihexadec-9-enoyl, n-C16:1) => Phosphatidylglycerol (dihexadec-9-enoyl, n-C16:1) + phosphate  (cytosol)
   Genes: (SEEN425_RS01090 or WP_000154066.1) or (SEEN425_RS08425 or WP_000948651.1)
   MetaNetX MNXR69685

68. Phosphatidylserine syntase (n-C16:1) (PSSA161), EC 2.7.8.8
   CDP-1,2-dihexadec-9-enoylglycerol + L-serine => CMP + H+ + phosphatidylserine (dihexadec-9-enoyl, n-C16:1)  (cytosol)
   Genes: SEEN425_RS13605
   MetaNetX MNXR69816

69. Phosphatidylserine decarboxylase (n-C16:1) (PSD161), EC 4.1.1.65
   H+ + phosphatidylserine (dihexadec-9-enoyl, n-C16:1) => CO2 + phosphatidylethanolamine (dihexadec-9enoyl, n-C16:1)  (cytosol)
   Genes: SEEN425_RS22455
   MetaNetX MNXR84036

70. Lysophospholipase L1 (2-acylglycerophosphotidate, n-C16:1) (LPLIPAL1A161), EC 3.1.1.5
   1-hexadec-9-enoyl-sn-glycerol 3-phosphate + H2O => Glycerol 3-phosphate + H+ + Hexadecenoate (n-C16:1)  (cytosol)
   Genes: WP_000487685.1 or SEEN425_RS20190
   MetaNetX MNXR80380

71. glycerol-3-phosphate acyltransferase (C18:0) (G3PAT180), EC 2.3.1.15
   Glycerol 3-phosphate + Octadecanoyl-ACP (n-C18:0ACP) => 1-octadecanoyl-sn-glycerol 3-phosphate + acyl carrier protein  (cytosol)
   Genes: (SEEN425_RS21800 or WP_001272784.1) or (SEEN425_RS16360 and SEEN425_RS05640)
   MetaNetX MNXR82926

72. stearoyl-1-acylglycerol-3-phosphate O-acyltransferase (ACOAAGPAT180), EC 2.3.1.51
   1-octadecanoyl-sn-glycerol 3-phosphate + Stearoyl-CoA (n-C18:0CoA) => CoA + 1,2-dioctadecanoyl-sn-glycerol 3-phosphate  (cytosol)
   Genes: WP_000965730.1 or SEEN425_RS16180
   MetaNetX MNXR94334

73. CDP-diacylglycerol synthetase (n-C18:0) (DASYN180), EC 2.7.7.41
   CTP + H+ + 1,2-dioctadecanoyl-sn-glycerol 3-phosphate => CDP-1,2-dioctadecanoylglycerol + Diphosphate  (cytosol)
   Genes: WP_000922422.1 or SEEN425_RS24900
   MetaNetX MNXR82154

74. CDP-Diacylglycerol pyrophostatase (n-C18:0) (CDAPPA180), EC 3.6.1.26
   CDP-1,2-dioctadecanoylglycerol + H2O => CMP + 2 H+ + 1,2-dioctadecanoyl-sn-glycerol 3-phosphate  (cytosol)
   Genes: WP_000750762.1 or SEEN425_RS20915
   MetaNetX MNXR81886

75. Phosphatidylglycerol synthase (n-C18:0) (PGSA180), EC 2.7.8.5
   CDP-1,2-dioctadecanoylglycerol + Glycerol 3-phosphate => CMP + H+ + Phosphatidylglycerophosphate (dioctadecanoyl, n-C18:0)  (cytosol)
   Genes: WP_001160192.1 or SEEN425_RS09760
   MetaNetX MNXR69698

76. phosphatidylglycerol phosphate phosphatase (n-C18:0) (PGPP180), EC 3.1.3.27
   H2O + Phosphatidylglycerophosphate (dioctadecanoyl, n-C18:0) => Phosphatidylglycerol (dioctadecanoyl, n-C18:0) + phosphate  (cytosol)
   Genes: (WP_000154066.1 or SEEN425_RS01090) or (SEEN425_RS08425 or WP_000948651.1)
   MetaNetX MNXR69686

77. Phosphatidylserine syntase (n-C18:0) (PSSA180), EC 2.7.8.8
   CDP-1,2-dioctadecanoylglycerol + L-serine => CMP + H+ + phosphatidylserine (dioctadecanoyl, n-C18:0)  (cytosol)
   Genes: SEEN425_RS13605
   MetaNetX MNXR69817

78. Phosphatidylserine decarboxylase (n-C18:0) (PSD180), EC 4.1.1.65
   H+ + phosphatidylserine (dioctadecanoyl, n-C18:0) => CO2 + phosphatidylethanolamine (dioctadecanoyl, n-C18:0)  (cytosol)
   Genes: SEEN425_RS22455
   MetaNetX MNXR69806

79. 1-octadecanoyl-sn-glycerol 3-phosphate O-acyltransferase (n-C18:0) (AGPAT180), EC 2.3.1.51
   1-octadecanoyl-sn-glycerol 3-phosphate + Octadecanoyl-ACP (n-C18:0ACP) => acyl carrier protein + 1,2-dioctadecanoyl-sn-glycerol 3-phosphate  (cytosol)
   Genes: SEEN425_RS16180 or WP_000965730.1
   MetaNetX MNXR81586

80. Lysophospholipase L1 (2-acylglycerophosphotidate, n-C18:0) (LPLIPAL1A180), EC 3.1.1.5
   1-octadecanoyl-sn-glycerol 3-phosphate + H2O => Glycerol 3-phosphate + H+ + octadecanoate (n-C18:0)  (cytosol)
   Genes: WP_000487685.1 or SEEN425_RS20190
   MetaNetX MNXR69336

81. glycerol-3-phosphate acyltransferase (C18:1) (G3PAT181), EC 2.3.1.15
   Glycerol 3-phosphate + cis-octadec-11-enoyl-[acyl-carrier protein] (n-C18:1) => 1-octadec-11-enoyl-sn-glycerol 3-phosphate + acyl carrier protein  (cytosol)
   Genes: (WP_001272784.1 or SEEN425_RS21800) or (SEEN425_RS16360 and SEEN425_RS05640)
   MetaNetX MNXR82928

82. 1-octadec-7-enoyl-sn-glycerol 3-phosphate O-acyltransferase (n-C18:1) (AGPAT181), EC 2.3.1.51
   1-octadec-11-enoyl-sn-glycerol 3-phosphate + cis-octadec-11-enoyl-[acyl-carrier protein] (n-C18:1) => acyl carrier protein + 1,2-dioctadec-11-enoyl-sn-glycerol 3-phosphate  (cytosol)
   Genes: SEEN425_RS16180 or WP_000965730.1
   MetaNetX MNXR81588

83. CDP-diacylglycerol synthetase (n-C18:1) (DASYN181), EC 2.7.7.41
   CTP + H+ + 1,2-dioctadec-11-enoyl-sn-glycerol 3-phosphate => CDP-1,2-dioctadec-11-enoylglycerol + Diphosphate  (cytosol)
   Genes: WP_000922422.1 or SEEN425_RS24900
   MetaNetX MNXR68654

84. CDP-Diacylglycerol pyrophostatase (n-C18:1) (CDAPPA181), EC 3.6.1.26
   CDP-1,2-dioctadec-11-enoylglycerol + H2O => CMP + 2 H+ + 1,2-dioctadec-11-enoyl-sn-glycerol 3-phosphate  (cytosol)
   Genes: WP_000750762.1 or SEEN425_RS20915
   MetaNetX MNXR68495

85. Phosphatidylglycerol synthase (n-C18:1) (PGSA181), EC 2.7.8.5
   CDP-1,2-dioctadec-11-enoylglycerol + Glycerol 3-phosphate => CMP + H+ + Phosphatidylglycerophosphate (dioctadec-11-enoyl, n-C18:1)  (cytosol)
   Genes: WP_001160192.1 or SEEN425_RS09760
   MetaNetX MNXR69699

86. phosphatidylglycerol phosphate phosphatase (n-C18:1) (PGPP181), EC 3.1.3.27
   H2O + Phosphatidylglycerophosphate (dioctadec-11-enoyl, n-C18:1) => Phosphatidylglycerol (dioctadec-11-enoyl, n-C18:1) + phosphate  (cytosol)
   Genes: (WP_000154066.1 or SEEN425_RS01090) or (WP_000948651.1 or SEEN425_RS08425)
   MetaNetX MNXR69687

87. Phosphatidylserine syntase (n-C18:1) (PSSA181), EC 2.7.8.8
   CDP-1,2-dioctadec-11-enoylglycerol + L-serine => CMP + H+ + phosphatidylserine (dioctadec-11-enoyl, n-C18:1)  (cytosol)
   Genes: SEEN425_RS13605
   MetaNetX MNXR69818

88. Phosphatidylserine decarboxylase (n-C18:1) (PSD181), EC 4.1.1.65
   H+ + phosphatidylserine (dioctadec-11-enoyl, n-C18:1) => CO2 + phosphatidylethanolamine (dioctadec-11-enoyl, n-C18:1)  (cytosol)
   Genes: SEEN425_RS22455
   MetaNetX MNXR69807

89. Lysophospholipase L1 (2-acylglycerophosphotidate, n-C18:1) (LPLIPAL1A181), EC 3.1.1.5
   1-octadec-11-enoyl-sn-glycerol 3-phosphate + H2O => Glycerol 3-phosphate + H+ + octadecenoate (n-C18:1)  (cytosol)
   Genes: WP_000487685.1 or SEEN425_RS20190
   MetaNetX MNXR69337

90. anteisopentadecanoyl-glycerol-3-phosphate O-acyltransferase (G3PATAI15), EC 2.3.1.15
   fa4coa,Anteiso-C15:0 CoA Anteisopentadecanoyl-CoA + Glycerol 3-phosphate + H+ => 1-anteisopentadecanoyl-sn-glycerol 3-phosphate (12-methyl-tetradecanoyl, anteiso-C15) + CoA  (cytosol)
   Genes: (WP_001272784.1 or SEEN425_RS21800) or (SEEN425_RS16360 and SEEN425_RS05640)
   MetaNetX MNXR28666

91. anteisopentadecanoyl-1-acylglycerol-3-phosphate O-acyltransferase (ACOAAGPATAI15), EC 2.3.1.51
   1-anteisopentadecanoyl-sn-glycerol 3-phosphate (12-methyl-tetradecanoyl, anteiso-C15) + fa4coa,Anteiso-C15:0 CoA Anteisopentadecanoyl-CoA => CoA + H+ + 1,2-dianteisopentadecanoyl-sn-glycerol 3-phosphate (12-methyl-tetradecanoyl, anteiso-C15)  (cytosol)
   Genes: SEEN425_RS16180 or WP_000965730.1
   MetaNetX MNXR28675

92. anteisopentadecanoyl-phosphatidate cytidylyltransferase (DASYNAI15), EC 2.7.7.41
   CTP + H+ + 1,2-dianteisopentadecanoyl-sn-glycerol 3-phosphate (12-methyl-tetradecanoyl, anteiso-C15) => CDP-1,2-dianteisopentadecanoylglycerol (12-methyl-tetradecanoyl, anteiso-C15) + Diphosphate  (cytosol)
   Genes: SEEN425_RS24900 or WP_000922422.1
   MetaNetX MNXR80505

93. anteisopentadecanoyl-CDPdiacylglycerolsn-glycerol-3-phosphate 3-phosphatidyltransferase (PGSAAI15), EC 2.7.8.5
   CDP-1,2-dianteisopentadecanoylglycerol (12-methyl-tetradecanoyl, anteiso-C15) + Glycerol 3-phosphate => CMP + H+ + Phosphatidylglycerophosphate (12-methyl-tetradecanoyl, anteiso-C15)  (cytosol)
   Genes: WP_001160192.1 or SEEN425_RS09760
   MetaNetX MNXR28720

94. anteisopentadecanoyl-Phosphatidylglycerophosphate phosphohydrolase (PGPPAI15), EC 3.1.3.27
   H2O + Phosphatidylglycerophosphate (12-methyl-tetradecanoyl, anteiso-C15) => Phosphatidylglycerol (12-methyl-tetradecanoyl, anteiso-C15) + phosphate  (cytosol)
   Genes: (SEEN425_RS01090 or WP_000154066.1) or (WP_000948651.1 or SEEN425_RS08425)
   MetaNetX MNXR28726

95. anteisopentadecanoyl-CDPdiacylglycerol-serine O-phosphatidyltransferase (PSSAAI15), EC 2.7.8.8
   CDP-1,2-dianteisopentadecanoylglycerol (12-methyl-tetradecanoyl, anteiso-C15) + L-serine => CMP + H+ + Phosphatidylserine (12-methyl-tetradecanoyl, anteiso-C15)  (cytosol)
   Genes: SEEN425_RS13605
   MetaNetX MNXR28687

96. anteisopentadecanoyl-phosphatidylserine decarboxylase (PSDAI15), EC 4.1.1.65
   H+ + Phosphatidylserine (12-methyl-tetradecanoyl, anteiso-C15) => CO2 + Phosphatidylethanolamine (12-methyl-tetradecanoyl, anteiso-C15)  (cytosol)
   Genes: SEEN425_RS22455
   MetaNetX MNXR28693

97. anteisoheptadecanoyl-glycerol-3-phosphate O-acyltransferase (G3PATAI17), EC 2.3.1.15
   fa12coa,Anteiso-C17:0 CoA Anteisoheptadecanoyl-CoA + Glycerol 3-phosphate => 1-anteisoheptadecanoyl-sn-glycerol 3-phosphate (14-methyl-hexadecanoyl, anteiso-C17) + CoA  (cytosol)
   Genes: (SEEN425_RS21800 or WP_001272784.1) or (SEEN425_RS16360 and SEEN425_RS05640)
   MetaNetX MNXR28663

98. anteisoheptadecanoyl-1-acylglycerol-3-phosphate O-acyltransferase (ACOAAGPATAI17), EC 2.3.1.51
   1-anteisoheptadecanoyl-sn-glycerol 3-phosphate (14-methyl-hexadecanoyl, anteiso-C17) + fa12coa,Anteiso-C17:0 CoA Anteisoheptadecanoyl-CoA => CoA + 1,2-dianteisoheptadecanoyl-sn-glycerol 3-phosphate (14-methyl-hexadecanoyl, anteiso-C17)  (cytosol)
   Genes: SEEN425_RS16180 or WP_000965730.1
   MetaNetX MNXR28671

99. anteisoheptadecanoyl-phosphatidate cytidylyltransferase (DASYNAI17), EC 2.7.7.41
   CTP + H+ + 1,2-dianteisoheptadecanoyl-sn-glycerol 3-phosphate (14-methyl-hexadecanoyl, anteiso-C17) => CDP-1,2-dianteisoheptadecanoylglycerol (14-methyl-hexadecanoyl, anteiso-C17) + Diphosphate  (cytosol)
   Genes: SEEN425_RS24900 or WP_000922422.1
   MetaNetX MNXR80502

100. anteisoheptadecanoyl-CDPdiacylglycerolsn-glycerol-3-phosphate 3-phosphatidyltransferase (PGSAAI17), EC 2.7.8.5
   CDP-1,2-dianteisoheptadecanoylglycerol (14-methyl-hexadecanoyl, anteiso-C17) + Glycerol 3-phosphate => CMP + H+ + Phosphatidylglycerophosphate (14-methyl-hexadecanoyl, anteiso-C17)  (cytosol)
   Genes: SEEN425_RS09760 or WP_001160192.1
   MetaNetX MNXR28717

101. anteisoheptadecanoyl-Phosphatidylglycerophosphate phosphohydrolase (PGPPAI17), EC 3.1.3.27
   H2O + Phosphatidylglycerophosphate (14-methyl-hexadecanoyl, anteiso-C17) => Phosphatidylglycerol (14-methyl-hexadecanoyl, anteiso-C17) + phosphate  (cytosol)
   Genes: (SEEN425_RS01090 or WP_000154066.1) or (SEEN425_RS08425 or WP_000948651.1)
   MetaNetX MNXR28723

102. anteisoheptadecanoyl-CDPdiacylglycerol-serine O-phosphatidyltransferase (PSSAAI17), EC 2.7.8.8
   CDP-1,2-dianteisoheptadecanoylglycerol (14-methyl-hexadecanoyl, anteiso-C17) + L-serine => CMP + H+ + Phosphatidylserine (14-methyl-hexadecanoyl, anteiso-C17)  (cytosol)
   Genes: SEEN425_RS13605
   MetaNetX MNXR28684

103. anteisoheptadecanoyl-phosphatidylserine decarboxylase (PSDAI17), EC 4.1.1.65
   H+ + Phosphatidylserine (14-methyl-hexadecanoyl, anteiso-C17) => CO2 + Phosphatidylethanolamine (14-methyl-hexadecanoyl, anteiso-C17)  (cytosol)
   Genes: SEEN425_RS22455
   MetaNetX MNXR28690